Nucleotide salvage pathway in Streptococcus pneumoniae GA44128
Subsystem of AGORA2 Streptococcus pneumoniae GA44128, a genome-scale metabolic model of Streptococcus pneumoniae GA44128, version 2.01. It holds 4 reactions and 4 genes.

- Adenine + 5-Phospho-alpha-D-ribose 1-diphosphate → AMP + Diphosphate in the cytosol. Adenine Phosphoribosyltransferase (EC 2.4.2.7, 2.4.2.8), encoded by CN71_RS10700. Rhea 16612; KEGG R00190; MetaNetX MNXR95482.
- Guanine + 5-Phospho-alpha-D-ribose 1-diphosphate → GMP + Diphosphate in the cytosol. Guanine Phosphoribosyltransferase (EC 2.4.2.22, 2.4.2.7, 2.4.2.8), encoded by CN71_RS07325. Rhea 25427; KEGG R01229; MetaNetX MNXR100409.
- Hypoxanthine + 5-Phospho-alpha-D-ribose 1-diphosphate → IMP + Diphosphate in the cytosol. Hypoxanthine Phosphoribosyltransferase (Hypoxanthine) (EC 2.4.2.8), encoded by CN71_RS07325. Rhea 17976; KEGG R01132; MetaNetX MNXR100752.
- 5-Phospho-alpha-D-ribose 1-diphosphate + uracil → Diphosphate + UMP in the cytosol. uracil phosphoribosyltransferase (EC 2.4.2.9), encoded by CN71_RS09495 and (CN71_RS06790 or CN71_RS09495). KEGG R00966; MetaNetX MNXR105142.

Genes: CN71_RS10700, CN71_RS07325, CN71_RS09495, CN71_RS06790